Beta oxidation of unsaturated fatty acids (n-7) (peroxisomal) in Homo sapiens
Subsystem of NCI_H226 (SysBioChalmers/EnzymeConstrained_humanModels), a genome-scale metabolic model of Homo sapiens. It holds 8 reactions and 9 genes.

- (13Z)-eicosenoyl-CoA + O2 -> H2O2 + trans,cis-2,13-eicosadienoyl-CoA in the peroxisome. HMR_3356 (EC 1.3.3.6), encoded by ACOX3 or ACOX1.
- H2O + trans,cis-2,13-eicosadienoyl-CoA -> 3(S)-hydroxy-13-cis-eicosenoyl-CoA in the peroxisome. HMR_3357 (EC 4.2.1.17), encoded by HADHA and EHHADH and ECI1 and ECI2.
- 3(S)-hydroxy-13-cis-eicosenoyl-CoA + NAD+ -> 3-oxo-13-cis-eicosenoyl-CoA + H+ + NADH in the peroxisome. HMR_3358 (EC 1.1.1.35, 1.1.1.211), encoded by ACAA1 and EHHADH and HSD17B4.
- 3-oxo-13-cis-eicosenoyl-CoA + CoA -> acetyl-CoA + cis-vaccenoyl-CoA in the peroxisome. HMR_3359 (EC 2.3.1.16), encoded by ACAA1 and MYO5B.
- cis-vaccenoyl-CoA + O2 -> H2O2 + trans,cis-octadeca-2,11-dienoyl-CoA in the peroxisome. HMR_3360 (EC 1.3.3.6), encoded by ACOX3 or ACOX1.
- H2O + trans,cis-octadeca-2,11-dienoyl-CoA -> (S)-3-hydroxy-11-cis-octadecenoyl-CoA in the peroxisome. HMR_3361 (EC 4.2.1.17), encoded by HADHA and EHHADH and ECI1 and ECI2.
- (S)-3-hydroxy-11-cis-octadecenoyl-CoA + NAD+ -> 3-oxo-11-cis-octadecenoyl-CoA + H+ + NADH in the peroxisome. HMR_3362 (EC 1.1.1.35, 1.1.1.211), encoded by ACAA1 and EHHADH and HSD17B4.
- 3-oxo-11-cis-octadecenoyl-CoA + CoA -> acetyl-CoA + palmitoleoyl-CoA in the peroxisome. HMR_3363 (EC 2.3.1.16), encoded by ACAA1 and MYO5B.

Genes: ACOX3, ACOX1, HADHA, EHHADH, ECI1, ECI2, ACAA1, HSD17B4, MYO5B